1596.253 (emmamglass/ProbioticsAndWomensHealth): Glutathione metabolism
Organism: Lactobacillus gasseri
3 reactions and 5 genes.
The model file names no subsystems; reactions are grouped by the subsystem or pathway that their identifiers have in BiGG, VMH, KEGG or MetaCyc, so a group may be only a fragment of its pathway.
Gene identifiers with a prefix, such as tav:G4V39_07670, appear to be sequence matches in KEGG and can belong to other species.

1. Cytosol Aminopeptidase, EC 3.4.11.1, 3.4.11.2, 3.4.11.23
   R-S-Cysteinylglycine + H2O ⇌ R-S-Alanine + Glycine  (cytosol)
   Genes: tav:G4V39_07670 or lga:LGAS_0715 or lga:LGAS_0439

2. L-cysteinylglycine dipeptidase, EC 3.4.11.1, 3.4.11.2, 3.4.11.23
   Cys-Gly + H2O ⇌ L-Cysteine + Glycine  (cytosol)
   Genes: tav:G4V39_07670 or lga:LGAS_0715 or lga:LGAS_0439

3. Glutathione Reductase (Nadph), EC 1.6.4.2, 1.8.1.7
   Oxidized glutathione + NADPH + H+ ⇌ NADP + 2 GSH  (cytosol)
   Genes: llm:llmg_2331 or lga:LGAS_0040